# Cardiolipin Biosynthesis CL(14:0/19:0/19:0/25:0) (SMP0201485, PW203178)

Organism: Homo sapiens
Category: Metabolic

## Summary
Cardiolipin (CL) is an important component of the inner mitochondrial membrane where it constitutes about 20% of the total lipid composition. It is essential for the optimal function of numerous enzymes that are involved in mitochondrial energy metabolism (Wikipedia). Cardiolipin biosynthesis occurs mainly in the mitochondria, but there also exists an alternative synthesis route for CDP-diacylglycerol that takes place in the endoplasmic reticulum. This second route may supplement this pathway. All membrane-localized enzymes are coloured dark green in the image. First, dihydroxyacetone phosphate (or glycerone phosphate) from glycolysis is used by the cytosolic enzyme glycerol-3-phosphate dehydrogenase [NAD(+)] to synthesize sn-glycerol 3-phosphate. Second, the mitochondrial outer membrane enzyme glycerol-3-phosphate acyltransferase esterifies an acyl-group to the sn-1 position of sn-glycerol 3-phosphate to form 1-acyl-sn-glycerol 3-phosphate (lysophosphatidic acid or LPA). Third, the enzyme 1-acyl-sn-glycerol-3-phosphate acyltransferase converts LPA into phosphatidic acid (PA or 1,2-diacyl-sn-glycerol 3-phosphate) by esterifying an acyl-group to the sn-2 position of the glycerol backbone. PA is then transferred to the inner mitochondrial membrane to continue cardiolipin synthesis. Fourth, magnesium-dependent phosphatidate cytidylyltransferase catalyzes the conversion of PA into CDP-diacylglycerol. Fifth, CDP-diacylglycerol--glycerol-3-phosphate 3-phosphatidyltransferase synthesizes phosphatidylglycerophosphate (PGP). Sixth, phosphatidylglycerophosphatase and protein-tyrosine phosphatase dephosphorylates PGP to form phosphatidylglycerol (PG). Last, cardiolipin synthase catalyzes the synthesis of cardiolipin by transferring a phosphatidyl group from a second CDP-diacylglycerol to PG. It requires a divalent metal cation cofactor.

## References
PMID 16678169, PMID 21173190, PMID 22409430, PMID 18238778, PMID 16460752, PMID 24549054, PMID 7772607, PMID 14702039, PMID 17974005